Pathway: Polyketide sugar unit biosynthesis - Streptococcus agalactiae NGBS572
KEGG pathway sagg00523
Organism: Streptococcus agalactiae NGBS572 (Prokaryotes > Bacteria > Bacilli > Streptococcus)
Genes are placed on KEGG's reference pathway by orthology. The organism may not use every step.
Class: Metabolism > Metabolism of terpenoids and polyketides

[dTDP-L-Rha biosynthesis, Glc-1P => dTDP-L-Rha (module M00793, complete in this genome)]
1) D-Glucose 1-phosphate => dTDP-glucose. dTTP + D-Glucose 1-phosphate <=> Diphosphate + dTDP-glucose (R02328, EC 2.7.7.24). Catalysed by glucose-1-phosphate thymidylyltransferase: EN73_06180.
2) dTDP-glucose => dTDP-4-oxo-6-deoxy-D-glucose. dTDP-glucose <=> dTDP-4-oxo-6-deoxy-D-glucose + H2O (R06513, EC 4.2.1.46). Catalysed by dTDP-glucose 4,6-dehydratase: EN73_06170.
3) dTDP-4-oxo-6-deoxy-D-glucose <=> dTDP-4-dehydro-beta-L-rhamnose (R06514, EC 5.1.3.13). Catalysed by dTDP-4-dehydrorhamnose 3,5-epimerase: EN73_06175.
4) dTDP-4-dehydro-beta-L-rhamnose => dTDP-L-rhamnose. dTDP-L-rhamnose + NADP+ <=> dTDP-4-dehydro-beta-L-rhamnose + NADPH + H+ (R02777, EC 1.1.1.133). Catalysed by dTDP-4-dehydrorhamnose reductase: EN73_07090.

[Compounds on the reference map, across all species]
D-Glucose 1-phosphate; dTDP-4-dehydro-beta-L-rhamnose; dTDP-glucose; dTDP-6-deoxy-beta-L-talose; dTDP-L-rhamnose; dTDP-4-amino-4,6-dideoxy-D-glucose; dTDP-D-glucuronate; dTDP-3,4-dioxo-2,6-dideoxy-D-glucose; dTDP-D-fucose; dTDP-4-dimethylamino-4,6-dideoxy-5-C-methyl-D-allose; dTDP-4-oxo-5-C-methyl-L-rhamnose; dTDP-4-amino-4,6-dideoxy-5-C-methyl-D-allose; dTDP-4-oxo-6-deoxy-D-glucose; dTDP-3-oxo-6-deoxy-D-glucose; dTDP-3-oxo-4,6-dideoxy-D-glucose; dTDP-3-amino-3,4,6-trideoxy-D-glucose; dTDP-D-desosamine; dTDP-6-deoxy-D-allose; dTDP-3-methyl-4-oxo-2,6-dideoxy-L-allose; dTDP-L-mycarose; Maltol; dTDP-L-megosamine; dTDP-L-olivose; dTDP-L-oleandrose; dTDP-4-oxo-2,6-dideoxy-D-glucose; dTDP-3-amino-3,6-dideoxy-D-glucose; dTDP-4-oxo-6-deoxy-D-allose; dTDP-4-oxo-2,6-dideoxy-L-mannose; dTDP-4-oxo-2,6-dideoxy-D-allose; dTDP-D-mycaminose; dTDP-3-amino-2,3,6-trideoxy-4-keto-D-glucose; dTDP-5-dimethyl-L-lyxose; dTDP-3-oxo-2,6-dideoxy-D-glucose; dTDP-2,6-dideoxy-D-kanosamine; dTDP-D-angolosamine; dTDP-4-oxo-2,3,6-trideoxy-D-glucose; dTDP-4-amino-2,3,4,6-tetradeoxy-D-glucose; dTDP-D-forosamine; dTDP-3-methyl-4-oxo-2,6-dideoxy-D-glucose; dTDP-3-amino-3,6-dideoxy-alpha-D-galactopyranose; dTDP-3-dimethylamino-3,6-dideoxy-alpha-D-galactopyranose; dTDP-3-dehydro-6-deoxy-alpha-D-galactopyranose; dTDP-3-acetamido-3,6-dideoxy-alpha-D-galactopyranose; dTDP-alpha-D-fucofuranose; dTDP-3-O-methyl-4-oxo-2,6-dideoxy-L-mannose; dTDP-3-N,N-dimethylamino-2,3,6-trideoxy-4-keto-D-glucose; dTDP-3-N,N-dimethylamino-4-oxo-2,3,6-trideoxy-L-allose; dTDP-4-hydroxyamino-4,6-dideoxy-alpha-D-glucose; dTDP-4-deoxy-4-thio-alpha-D-digitoxose; dTDP-3-O-methyl-beta-L-rhamnose; dTDP-4-oxo-alpha-D-xylose; dTDP-4-oxo-2-deoxy-alpha-D-pentos-2-ene; dTDP-4-oxo-2-deoxy-beta-L-xylose; dTDP-4-amino-2,4-dideoxy-beta-L-xylose; dTDP-4-methylamino-2,4-dideoxy-beta-L-xylose; dTDP-4-ethylamino-3-O-methyl-2,4-dideoxy-L-threo-pentopyranose; dTDP-3-methyl-4-oxo-alpha-D-ribopyranose; dTDP-madurosamine

[Modules complete in this genome]
dTDP-L-Rha biosynthesis, Glc-1P => dTDP-L-Rha (M00793)

[Related pathways]
Amino sugar and nucleotide sugar metabolism; Streptomycin biosynthesis
